De Novo Triacylglycerol Biosynthesis TG(16:0/20:5(5Z,8Z,11Z,14Z,17Z)/22:6(4Z,7Z,10Z,13Z,16Z,19Z)) (SMP0065424, PW066434)

Organism: Mus musculus
Category: Metabolic

Summary:
A triglyceride (TG, triacylglycerol, TAG, or triacylglyceride) is an ester derived from glycerol and three fatty acids. Triglycerides are the main constituents of body fat in humans and other animals, as well as vegetable fat. They are also present in the blood to enable the bidirectional transference of adipose fat and blood glucose from the liver, and are a major component of human skin oils (Wikipedia). De novo biosynthesis of triglycerides is also known as the phosphatidic acid pathway, and it is mainly associated with the liver and adipose tissue. All membrane-localized enzymes are coloured dark green in the image. First, dihydroxyacetone phosphate (or glycerone phosphate) from glycolysis is used by the cytosolic enzyme glycerol-3-phosphate dehydrogenase [NAD(+)] to synthesize sn-glycerol 3-phosphate. Second, the mitochondrial outer membrane enzyme glycerol-3-phosphate acyltransferase esterifies an acyl-group to the sn-1 position of sn-glycerol 3-phosphate to form 1-acyl-sn-glycerol 3-phosphate (lysophosphatidic acid or LPA). The next three steps are localized to the endoplasmic reticulum membrane. The enzyme 1-acyl-sn-glycerol-3-phosphate acyltransferase converts LPA into phosphatidic acid (1,2-diacyl-sn-glycerol 3-phosphate) by esterifying an acyl-group to the sn-2 position of the glycerol backbone. Next, magnesium-dependent phosphatidate phosphatase catalyzes the conversion of phosphatidic acid into diacylglycerol. Last, the enzyme diacylglycerol O-acyltransferase synthesizes triacylglycerol from diacylglycerol and a fatty acyl-CoA.

Proteins:
Diacylglycerol O-acyltransferase 1 (Dgat1, Q9Z2A7); Glycerol-3-phosphate acyltransferase 1, mitochondrial (Gpam, Q61586); Phosphatidate phosphatase LPIN1 (Lpin1, Q91ZP3); 1-acyl-sn-glycerol-3-phosphate acyltransferase beta (Agpat2, Q8K3K7); Glycerol-3-phosphate dehydrogenase [NAD(+)], cytoplasmic (Gpd1, P13707)

Metabolites:
Coenzyme A; DG(16:0/20:5(5Z,8Z,11Z,14Z,17Z)/0:0); Dihydroxyacetone phosphate; Docosahexaenoyl-CoA; Eicosapentaenoyl-CoA; Glycerol 3-phosphate; Hydrogen Ion; LPA(16:0/0:0); NAD; NADH; PA(16:0/20:5(5Z,8Z,11Z,14Z,17Z)); Palmityl-CoA; Phosphate; TG(16:0/20:5(5Z,8Z,11Z,14Z,17Z)/22:6(4Z,7Z,10Z,13Z,16Z,19Z)); Water

Reactions and transport:
1. NADH + Dihydroxyacetone phosphate + Hydrogen Ion => NAD + Glycerol 3-phosphate; catalysed by Glycerol-3-phosphate dehydrogenase [NAD(+)], cytoplasmic (Gpd1)
2. Palmityl-CoA + Glycerol 3-phosphate => Coenzyme A + LPA(16:0/0:0); catalysed by Glycerol-3-phosphate acyltransferase 1, mitochondrial (Gpam)
3. Transport: LPA(16:0/0:0) [Mitochondrial Outer Membrane] => LPA(16:0/0:0) [Endoplasmic Reticulum Membrane]
4. Eicosapentaenoyl-CoA + LPA(16:0/0:0) => Coenzyme A + PA(16:0/20:5(5Z,8Z,11Z,14Z,17Z)); catalysed by 1-acyl-sn-glycerol-3-phosphate acyltransferase beta (Agpat2)
5. Water + PA(16:0/20:5(5Z,8Z,11Z,14Z,17Z)) => DG(16:0/20:5(5Z,8Z,11Z,14Z,17Z)/0:0) + Phosphate; catalysed by Phosphatidate phosphatase LPIN1 (Lpin1)
6. Docosahexaenoyl-CoA + DG(16:0/20:5(5Z,8Z,11Z,14Z,17Z)/0:0) => TG(16:0/20:5(5Z,8Z,11Z,14Z,17Z)/22:6(4Z,7Z,10Z,13Z,16Z,19Z)) + Coenzyme A; catalysed by Diacylglycerol O-acyltransferase 1 (Dgat1)

Linked pathways:
Glycolysis via Dihydroxyacetone phosphate